Lysine degradation - Bradyrhizobium sp. 62B
KEGG pathway bray00310
Organism: Bradyrhizobium sp. 62B (Prokaryotes > Bacteria > Alphaproteobacteria > Bradyrhizobium)
Genes are placed on KEGG's reference pathway by orthology. The organism may not use every step.
Only part of this genome's gene assignments is listed here.
Class: Metabolism > Amino acid metabolism

## Reactions
  Crotonoyl-CoA => (S)-3-Hydroxybutanoyl-CoA. (S)-3-Hydroxybutanoyl-CoA <=> Crotonoyl-CoA + H2O (R03026, EC 4.2.1.17). Catalysed by 3-hydroxyacyl-CoA dehydrogenase / enoyl-CoA hydratase / 3-hydroxybutyryl-CoA epimerase: ML401_07375.
  (S)-3-Hydroxybutanoyl-CoA <=> Acetoacetyl-CoA. (S)-3-Hydroxybutanoyl-CoA + NAD+ <=> Acetoacetyl-CoA + NADH + H+ (R01975, EC 1.1.1.35). Catalysed by 3-hydroxyacyl-CoA dehydrogenase / enoyl-CoA hydratase / 3-hydroxybutyryl-CoA epimerase: ML401_07375.
  Acetoacetyl-CoA => Acetyl-CoA. 2 Acetyl-CoA <=> CoA + Acetoacetyl-CoA (R00238, EC 2.3.1.9). Catalysed by acetyl-CoA C-acetyltransferase: ML401_13010, ML401_24885.
  [Dihydrolipoyllysine-residue succinyltransferase] S-glutaryldihydrolipoyllysine => Glutaryl-CoA. Glutaryl-CoA + Enzyme N6-(dihydrolipoyl)lysine <=> CoA + [Dihydrolipoyllysine-residue succinyltransferase] S-glutaryldihydrolipoyllysine (R02571, EC 2.3.1.61). Catalysed by 2-oxoglutarate dehydrogenase E2 component (dihydrolipoamide succinyltransferase): odhB (ML401_00960).
  Enzyme N6-(dihydrolipoyl)lysine => Enzyme N6-(lipoyl)lysine. Enzyme N6-(dihydrolipoyl)lysine + NAD+ <=> Enzyme N6-(lipoyl)lysine + NADH + H+ (R07618, EC 1.8.1.4). Catalysed by dihydrolipoyl dehydrogenase: lpdA (ML401_00970), lpdA (ML401_15075).
